Tyrosine metabolism in Escherichia coli KTE11
Subsystem of AGORA2 Escherichia coli KTE11, a genome-scale metabolic model of Escherichia coli KTE11, version 2.01. It holds 6 reactions and 9 genes.

1. Arogenate dehydrogenase (NAD+), EC 1.3.1.43
   L-Arogenate + Nicotinamide adenine dinucleotide <-> Carbon dioxide + Nicotinamide adenine dinucleotide - reduced + L-tyrosine  (cytosol)
   Genes: 1169331.3.2282_10_23.peg
   MetaNetX MNXR7251

2. 2-iminoacetate synthase
   S-Adenosyl-L-methionine + Nicotinamide adenine dinucleotide phosphate - reduced + L-tyrosine <-> 5-Deoxyadenosine + proton + Iminoglycine + L-methionine + Nicotinamide adenine dinucleotide phosphate + p-Cresol  (cytosol)
   Genes: 1169331.3.3683.peg

3. Tyrosine Transaminase, EC 2.6.1.1, 2.6.1.5, 2.6.1.57, 2.6.1.9
   2-Oxoglutarate + L-tyrosine <-> 3-(4-hydroxyphenyl)pyruvate + L-glutamate  (cytosol)
   Genes: 1169331.3.1329_21.peg or 1169331.3.1728_20.peg or 1169331.3.2317_21.peg or 1169331.3.3749_16.peg or 1169331.3.714_21.peg
   KEGG R00734; MetaNetX MNXR105000

4. 4-Hydroxyphenylpyruvate:Oxygen Oxidoreductase, EC 1.13.11.27
   3-(4-hydroxyphenyl)pyruvate + O2 -> Carbon dioxide + homogentisate  (cytosol)
   Genes: WCO_RS01745
   Rhea 16192; KEGG R02521; MetaNetX MNXR94843

5. prephenate dehydrogenase, EC 1.3.1.12
   Nicotinamide adenine dinucleotide + Prephenate -> 3-(4-hydroxyphenyl)pyruvate + Carbon dioxide + Nicotinamide adenine dinucleotide - reduced  (cytosol)
   Genes: 1169331.3.2282_10_23.peg
   MetaNetX MNXR4402

6. PrephenateNADP+ oxidoreductase(decarboxylating), EC 1.3.1.13
   Nicotinamide adenine dinucleotide phosphate + Prephenate -> 3-(4-hydroxyphenyl)pyruvate + Carbon dioxide + Nicotinamide adenine dinucleotide phosphate - reduced  (cytosol)
   Genes: WCO_RS09595
   MetaNetX MNXR4403